Porphyrin and chlorophyll metabolism in Cruoricaptor ignavus
Subsystem of 1118202.5 (emmamglass/ProbioticsAndWomensHealth), a genome-scale metabolic model of Cruoricaptor ignavus. It holds 18 reactions and 21 genes.
The model file names no subsystems; reactions are grouped by the subsystem or pathway that their identifiers have in BiGG, VMH, KEGG or MetaCyc, so a group may be only a fragment of its pathway.
Gene identifiers with a prefix, such as fpr:FP2_02770, appear to be sequence matches in KEGG and can belong to other species.

- S-Adenosyl-L-methionine + Cobalt-precorrin 5B <=> S-Adenosyl-homocysteine + Cobalt-precorrin 6 + H+ in the cytosol. S-Adenosyl-L-Methionine:Cobalt-Precorrin-5B (C1)-Methyltransferase (EC 2.1.1.195), encoded by fpr:FP2_02770 or pth:PTH_0951.
- Precorrin 3B + S-Adenosyl-L-methionine <=> Precorrin 4 + S-Adenosyl-homocysteine + 2 H+ in the cytosol. S-Adenosyl-L-methionine:precorrin-3B C17-methyltransferase (EC 2.1.1.131), encoded by ful:C4N20_15045.
- Cobalt-precorrin 3 + S-Adenosyl-L-methionine <=> Cobalt-precorrin 4 + S-Adenosyl-homocysteine + H+ in the cytosol. precorrin-3B C17-methyltransferase (EC 2.1.1.131), encoded by ful:C4N20_15045.
- Mg + Protoporphyrin + H2O + ATP <=> Mg-protoporphyrin IX + ADP + Phosphate + 3 H+ in the cytosol. Magnesium-protoporphyrin IX chelatase (EC 6.6.1.1), encoded by paut:Pdca_14000 or salq:SYNTR_0276 or stq:Spith_1491 or salt:AO058_10840 or mka:MK0192.
- Cobinamide + ATP <=> Adenosyl cobinamide + Triphosphate in the cytosol. ATP:cobinamide Cobeta-adenosyltransferase (EC 2.5.1.17), encoded by ctak:4412677_02273.
- Cob(I)yrinate diamide + ATP <=> Adenosyl cobyrinate diamide + Triphosphate in the cytosol. ATP:cob(I)yrinic acid-a,c-diamide Cobeta-adenosyltransferase (EC 2.5.1.17), encoded by ctak:4412677_02273.
- Cbl + ATP <=> Calomide + Triphosphate in the cytosol. Atp:Cob(I)Alamin Co-Beta-Adenosyltransferase (EC 2.5.1.17), encoded by ctak:4412677_02273.
- UroporphyrinogenI + 4 H+ => CoproporphyrinogenI + 4 CO2 in the cytosol. RXN-10642 (EC 4.1.1.37), encoded by emg:BBD33_03770.
- Co2+ + Sirohydrochlorin <=> Cobalt-precorrin 2 + 2 H+ in the cytosol. Anaerobic Cobalt Chelatase (EC 4.99.1.3), encoded by kal:KALB_1452.
- L-Glutamate1-semialdehyde <=> 5-Aminolevulinate in the cytosol. (S)-4-Amino-5-oxopentanoate 4,5-aminomutase (EC 5.4.3.8), encoded by chrz:CO230_02820.
- 2 5-Aminolevulinate => 2 H2O + H+ + Porphobilinogen in the cytosol. 5-Aminolevulinate hydro-lyase(adding 5-aminolevulinate and (EC 4.2.1.24), encoded by cnr:EB819_01325.
- 4 Porphobilinogen + H2O => Hydroxymethylbilane + 4 NH3 in the cytosol. (4-[2-carboxyethyl]-3-[carboxymethyl]pyrrol-2-yl)methyltransferase (hydrolysing) (EC 2.5.1.61, 4.3.1.8), encoded by rat:M949_0965.
- Hydroxymethylbilane <=> H2O + UroporphyrinogenIII in the cytosol. Hydroxymethylbilane hydro-lyase(cyclizing) (EC 4.2.1.75), encoded by ctak:4412677_01475 or ctak:4412677_01712.
- UroporphyrinogenIII + 4 H+ => 4 CO2 + CoproporphyrinogenIII in the cytosol. Uroporphyrinogen Iii Decarboxylase (EC 4.1.1.37), encoded by emg:BBD33_03770.
- CoproporphyrinogenIII + 2 S-Adenosyl-L-methionine <=> ProtoporphyrinogenIX + 2 5'-Deoxyadenosine + 2 CO2 + 2 L-Methionine in the cytosol. Coproporphyrinogen-Iii:S-Adenosyl-L-Methionine Oxidoreductase(Decarboxylating) (EC 1.3.98.3, 1.3.99.22), encoded by bcad:DBX24_00765 or ctak:4412677_00689.
- Fe2+ + Protoporphyrin <=> Heme + 2 H+ in the cytosol. FCLT (EC 4.99.1.1), encoded by chrz:CO230_10150.
- Dimethylbenzimidazole + Nicotinate ribonucleotide <=> alpha-Ribazole 5'-phosphate + H+ + Niacin in the cytosol. CobT (EC 2.4.2.21), encoded by bpsa:BBU_1201.
- O2 + 4 H+ + 4 Fe2+ <=> 4 fe3 + 2 H2O in the cytosol. Ferroxidase, Iron Ii:Oxygen Oxidoreductase (EC 1.16.3.1), encoded by dvn:HQ394_11640.

Genes: fpr:FP2_02770, pth:PTH_0951, rat:M949_0965, bcad:DBX24_00765, ctak:4412677_00689, paut:Pdca_14000, salq:SYNTR_0276, stq:Spith_1491, salt:AO058_10840, mka:MK0192, cnr:EB819_01325, ful:C4N20_15045, ctak:4412677_02273, emg:BBD33_03770, ctak:4412677_01475, ctak:4412677_01712, kal:KALB_1452, chrz:CO230_02820, chrz:CO230_10150, bpsa:BBU_1201, dvn:HQ394_11640